Path2Models BMID000000142652: Ubiquinone and other terpenoid-quinone biosynthesis
Organism: Helicobacter pylori (strain F16)
9 reactions and 5 genes.
The model assigns no subsystems; reactions are grouped by the KEGG pathway of their KEGG reaction, so a group may be only a fragment of its pathway. Arrows are two-way because the pipeline did not curate directions.

1. 4-hydroxy-3-polyprenylbenzoate carboxy-lyase, EC 4.1.1.-
   H(+) + 4-Hydroxy-3-polyprenylbenzoate <-> CO(2) + 2-Polyprenylphenol  (intracellular)
   Genes: HPF16_1000 or HPF16_1373

2. 3-octaprenyl-4-hydroxybenzoate carboxy-lyase, EC 4.1.1.-
   H(+) + 4-hydroxy-3-octaprenylbenzoate <-> CO(2) + 2-octaprenylphenol  (intracellular)
   Genes: HPF16_1000 or HPF16_1373

3. R06859, EC 2.1.1.163
   H(+) + Phylloquinone + S-adenosyl-L-homocysteine <-> S-adenosyl-L-methionine + demethylphylloquinone  (intracellular)
   Genes: HPF16_1380

4. S-adenosyl-L-methione:demethylmenaquinone methyltransferase, EC 2.1.1.163
   H(+) + S-adenosyl-L-homocysteine + Menaquinone <-> S-adenosyl-L-methionine + 2-Demethylmenaquinone  (intracellular)
   Genes: HPF16_1380

5. R08774, EC 2.1.1.201
   S-adenosyl-L-homocysteine + 2-Polyprenyl-3-methyl-6-methoxy-1,4-benzoquinone <-> S-adenosyl-L-methionine + 2-Polyprenyl-6-methoxy-1,4-benzoquinone  (intracellular)
   Genes: HPF16_1380

6. methyltransferase, EC 2.1.1.163, 2.1.1.201
   H(+) + S-adenosyl-L-homocysteine + 2-Octaprenyl-3-methyl-6-methoxy-1,4-benzoquinone <-> S-adenosyl-L-methionine + 6-methoxy-2-octaprenyl-1,4-benzoquinone  (intracellular)
   Genes: HPF16_1380

7. L-tyrosine:2-oxoglutarate aminotransferase, EC 2.6.1.1, 2.6.1.5, 2.6.1.57, 2.6.1.9
   2-oxoglutarate + L-tyrosine zwitterion <-> 3-(4-hydroxyphenyl)pyruvate + L-glutamate  (intracellular)
   Genes: HPF16_0679

8. Polyisopentenylpyrolinate:4-hydroxybenzoate nonaprenyltransferase, EC 2.5.1.-, 2.5.1.39
   H(+) + diphosphate(3-) + 4-Hydroxy-3-polyprenylbenzoate <-> 4-hydroxybenzoate + all-trans-Polyprenyl diphosphate  (intracellular)
   Genes: HPF16_0039

9. all-trans-octaprenyl-diphosphate:4-hydroxybenzoate 3-octaprenyltransferase, EC 2.5.1.-, 2.5.1.39
   4-hydroxybenzoate + all-trans-Octaprenyl diphosphate <-> diphosphate(3-) + 4-hydroxy-3-octaprenylbenzoate  (intracellular)
   Genes: HPF16_0039